# Sulfur metabolism - Streptococcus suis ST1 (serotype 1)
KEGG pathway srp00920
Organism: Streptococcus suis ST1 (serotype 1) (Prokaryotes > Bacteria > Bacilli > Streptococcus)
The steps and any description are KEGG's general ones. This genome's genes are matched to them by orthology.
Class: Metabolism > Energy metabolism

Cysteine biosynthesis, serine => cysteine (module M00021, complete in this genome):
(1) L-Serine => O-Acetyl-L-serine. L-Serine + Acetyl-CoA <=> O-Acetyl-L-serine + CoA (R00586, EC 2.3.1.30). Catalysed by serine O-acetyltransferase: cysE (SSUST1_1818).
(2) O-Acetyl-L-serine + Hydrogen sulfide => L-Cysteine. O-Acetyl-L-serine + Hydrogen sulfide <=> L-Cysteine + Acetate (R00897, EC 2.5.1.47). Catalysed by cysteine synthase: cysM (SSUST1_0434).

Further reactions:
  3'-Phosphoadenylyl sulfate => Adenylyl sulfate. 3'-Phosphoadenylyl sulfate + H2O <=> Adenylyl sulfate + Orthophosphate (R00508, EC 3.1.3.7). Catalysed by bifunctional oligoribonuclease and PAP phosphatase NrnA: SSUST1_1414.
  O-Succinyl-L-homoserine + Hydrogen sulfide => Succinate + L-Homocysteine. O-Succinyl-L-homoserine + Hydrogen sulfide <=> L-Homocysteine + Succinate (R01288, EC 2.5.1.48). Catalysed by cystathionine gamma-synthase: SSUST1_1435.
  L-Homoserine => O-Succinyl-L-homoserine. Succinyl-CoA + L-Homoserine <=> CoA + O-Succinyl-L-homoserine (R01777, EC 2.3.1.46). Catalysed by homoserine O-succinyltransferase/O-acetyltransferase: SSUST1_0656.

Modules complete in this genome:
  Cysteine biosynthesis, serine => cysteine (M00021)
